# De Novo Triacylglycerol Biosynthesis TG(8:0/i-14:0/i-15:0) (SMP0110313, PW111356)

Organism: Bos taurus
Category: Metabolic
Propagated by homology from PW038498

## Description
A triglyceride (TG, triacylglycerol, TAG, or triacylglyceride) is an ester derived from glycerol and three fatty acids. Triglycerides are the main constituents of body fat in humans and other animals, as well as vegetable fat. They are also present in the blood to enable the bidirectional transference of adipose fat and blood glucose from the liver, and are a major component of human skin oils (Wikipedia). De novo biosynthesis of triglycerides is also known as the phosphatidic acid pathway, and it is mainly associated with the liver and adipose tissue. All membrane-localized enzymes are coloured dark green in the image. First, dihydroxyacetone phosphate (or glycerone phosphate) from glycolysis is used by the cytosolic enzyme glycerol-3-phosphate dehydrogenase [NAD(+)] to synthesize sn-glycerol 3-phosphate. Second, the mitochondrial outer membrane enzyme glycerol-3-phosphate acyltransferase esterifies an acyl-group to the sn-1 position of sn-glycerol 3-phosphate to form 1-acyl-sn-glycerol 3-phosphate (lysophosphatidic acid or LPA). The next three steps are localized to the endoplasmic reticulum membrane. The enzyme 1-acyl-sn-glycerol-3-phosphate acyltransferase converts LPA into phosphatidic acid (1,2-diacyl-sn-glycerol 3-phosphate) by esterifying an acyl-group to the sn-2 position of the glycerol backbone. Next, magnesium-dependent phosphatidate phosphatase catalyzes the conversion of phosphatidic acid into diacylglycerol. Last, the enzyme diacylglycerol O-acyltransferase synthesizes triacylglycerol from diacylglycerol and a fatty acyl-CoA.

## Proteins
Glycerol-3-phosphate dehydrogenase [NAD(+)], cytoplasmic (GPD1, Q5EA88); Dihydroxyacetone phosphate acyltransferase (GNPAT, A4IF87); Lipin 1 (LPIN1, E1BPE8); Diacylglycerol O-acyltransferase 1 (DGAT1, Q8MK44); 1-acyl-sn-glycerol-3-phosphate acyltransferase alpha (AGPAT1, Q95JH2)

## Metabolites
Coenzyme A; DG(8:0/i-14:0/0:0); Dihydroxyacetone phosphate; Glycerol 3-phosphate; Hydrogen Ion; Isopentadecanoyl-CoA; Isotetradecanoyl-CoA; LPA(8:0/0:0); NAD; NADH; Octanoyl-CoA; PA(8:0/i-14:0); Phosphate; TG(8:0/i-14:0/i-15:0); Water

## Steps
1. NADH + Dihydroxyacetone phosphate + Hydrogen Ion => NAD + Glycerol 3-phosphate; catalysed by Glycerol-3-phosphate dehydrogenase [NAD(+)], cytoplasmic (GPD1)
2. Octanoyl-CoA + Glycerol 3-phosphate => Coenzyme A + LPA(8:0/0:0); catalysed by Dihydroxyacetone phosphate acyltransferase (GNPAT)
3. Transport: LPA(8:0/0:0) [Mitochondrial Outer Membrane] => LPA(8:0/0:0) [Endoplasmic Reticulum Membrane]
4. LPA(8:0/0:0) + Isotetradecanoyl-CoA => Coenzyme A + PA(8:0/i-14:0); catalysed by 1-acyl-sn-glycerol-3-phosphate acyltransferase alpha (AGPAT1)
5. Water + PA(8:0/i-14:0) => DG(8:0/i-14:0/0:0) + Phosphate; catalysed by Lipin 1 (LPIN1)
6. Isopentadecanoyl-CoA + DG(8:0/i-14:0/0:0) => Coenzyme A + TG(8:0/i-14:0/i-15:0); catalysed by Diacylglycerol O-acyltransferase 1 (DGAT1)

## Linked pathways
Glycolysis via Dihydroxyacetone phosphate

## References
PMID 8944226